One subsystem of EMBL GEMs Desulfovibrio cf magneticus IFRC170, a genome-scale metabolic model of Desulfovibrio cf magneticus IFRC170: 3 reactions and 1 gene.
The model file names no subsystems; reactions are grouped by the subsystem or pathway that their identifiers have in BiGG, VMH, KEGG or MetaCyc, so a group may be only a fragment of its pathway.

- L-Arabinose + H+ + Nicotinamide adenine dinucleotide phosphate - reduced ⇌ Nicotinamide adenine dinucleotide phosphate + L Arabinitol in the cytosol. Arabinose reductase (EC 1.1.1.2, 1.1.1.21), encoded by WP_024825143.1.
- 2-Methylcitrate ⇌ Methylisocitrate in the cytosol. Methyl cis aconitase, no gene assigned.
- Beta D glucose 6 phosphate ⇌ Beta D Glucose 1 phosphate in the cytosol. B phosphoglucomutase (EC 5.4.2.6), no gene assigned.

Subsystem: Carbohydrates and related molecules